A1 (SystemsBioinformatics/pub-data): map00910
Organism: an organism or community that the file does not name
4 reactions and 5 genes.

1. HCO3 equilibration reaction, EC 4.2.1.1
   H2O + CO2 ⇌ H+ + Bicarbonate  (cytosol)
   Genes: BP3425

2. Glutamine synthetase, EC 6.3.1.2
   L-Glutamate + ATP C10H12N5O13P3 + Ammonium → Phosphate + L-Glutamine + H+ + ADP C10H12N5O10P2  (cytosol)
   Genes: BP1596

3. Glutamate synthase (NADPH), EC 1.4.1.13
   H+ + L-Glutamine + NADPH + 2-Oxoglutarate → NADP+ + 2 L-Glutamate  (cytosol)
   Genes: BP3754 and BP3753

4. Glutamate dehydrogenase (NADP), EC 1.4.1.13, 1.4.1.3, 1.4.1.4
   NADP+ + L-Glutamate + H2O ⇌ NADPH + H+ + 2-Oxoglutarate + Ammonium  (cytosol)
   Genes: (BP3754 and BP3753) or (BP0368)

Genes: BP1596, BP3754, BP3753, BP3425, BP0368